A KEGG organism pathway
Organism: Serratia sp. FGI94 (Prokaryotes > Bacteria > Enterobacteria > Serratia) (part 1 of 2)
Genes are placed on KEGG's reference pathway by orthology. The organism may not use every step.

[Reaction sequence 1]
Step 1: L-Glutamate => L-Glutamyl-tRNA(Glu). tRNA(Glu) + L-Glutamate + ATP <=> L-Glutamyl-tRNA(Glu) + Diphosphate + AMP (R05578, EC 6.1.1.17). Catalysed by glutamyl-tRNA synthetase: D781_3199.
Step 2: L-Glutamyl-tRNA(Glu) => (S)-4-Amino-5-oxopentanoate. L-Glutamyl-tRNA(Glu) + NADPH + H+ <=> (S)-4-Amino-5-oxopentanoate + tRNA(Glu) + NADP+ (R04109, EC 1.2.1.70). Catalysed by glutamyl-tRNA reductase: D781_2556.
Step 3: (S)-4-Amino-5-oxopentanoate => 5-Aminolevulinate. 5-Aminolevulinate <=> (S)-4-Amino-5-oxopentanoate (R02272, EC 5.4.3.8). Catalysed by glutamate-1-semialdehyde 2,1-aminomutase: D781_0735.
Step 4: 5-Aminolevulinate => Porphobilinogen. 2 5-Aminolevulinate <=> Porphobilinogen + 2 H2O (R00036, EC 4.2.1.24). Catalysed by porphobilinogen synthase: D781_0221, D781_1772.
Step 5: Porphobilinogen => Hydroxymethylbilane. 4 Porphobilinogen + H2O <=> Hydroxymethylbilane + 4 Ammonia (R00084, EC 2.5.1.61). Catalysed by hydroxymethylbilane synthase: D781_0152.
Step 6: Hydroxymethylbilane => Uroporphyrinogen III. Hydroxymethylbilane <=> Uroporphyrinogen III + H2O (R03165, EC 4.2.1.75). Catalysed by uroporphyrinogen-III synthase: D781_0151.
Step 7: Uroporphyrinogen III => Coproporphyrinogen III. Uroporphyrinogen III <=> Coproporphyrinogen III + 4 CO2 (R03197, EC 4.1.1.37). Catalysed by uroporphyrinogen decarboxylase: D781_0265.
Step 8: Coproporphyrinogen III => Protoporphyrinogen IX. Coproporphyrinogen III + Oxygen <=> Protoporphyrinogen IX + 2 CO2 + 2 H2O (R03220, EC 1.3.3.3). Catalysed by coproporphyrinogen III oxidase: D781_3245. Alternatively: Coproporphyrinogen III + 2 S-Adenosyl-L-methionine <=> Protoporphyrinogen IX + 2 CO2 + 2 L-Methionine + 2 5'-Deoxyadenosine (R06895, EC 1.3.98.3). Catalysed by oxygen-independent coproporphyrinogen III oxidase: D781_4547.
Step 9: Protoporphyrinogen IX => Protoporphyrin. Protoporphyrinogen IX + 3 Quinone <=> Protoporphyrin + 3 Hydroquinone (R09489, EC 1.3.5.3). Catalysed by menaquinone-dependent protoporphyrinogen oxidase: D781_0232.
Step 10: Protoporphyrin => Heme. Protoporphyrin + Fe2+ <=> Heme + 2 H+ (R00310, EC 4.98.1.1). Catalysed by protoporphyrin/coproporphyrin ferrochelatase: D781_1066.

[Reaction sequence 2]
Step 1: GTP => 2,5-Diamino-6-(5-phospho-D-ribosylamino)pyrimidin-4(3H)-one. GTP + 4 H2O <=> Formate + 2,5-Diamino-6-(5-phospho-D-ribosylamino)pyrimidin-4(3H)-one + 2 Orthophosphate (R00425, EC 3.5.4.25). Catalysed by GTP cyclohydrolase II: D781_2402.
Step 2: 2,5-Diamino-6-(5-phospho-D-ribosylamino)pyrimidin-4(3H)-one => 5-Amino-6-(5'-phosphoribosylamino)uracil. 2,5-Diamino-6-(5-phospho-D-ribosylamino)pyrimidin-4(3H)-one + H2O <=> 5-Amino-6-(5'-phosphoribosylamino)uracil + Ammonia (R03459, EC 3.5.4.26). Catalysed by diaminohydroxyphosphoribosylaminopyrimidine deaminase / 5-amino-6-(5-phosphoribosylamino)uracil reductase: D781_0985.
Step 3: 5-Amino-6-(5'-phosphoribosylamino)uracil => 5-Amino-6-(5'-phospho-D-ribitylamino)uracil. 5-Amino-6-(5'-phospho-D-ribitylamino)uracil + NADP+ <=> 5-Amino-6-(5'-phosphoribosylamino)uracil + NADPH + H+ (R03458, EC 1.1.1.193). Catalysed by diaminohydroxyphosphoribosylaminopyrimidine deaminase / 5-amino-6-(5-phosphoribosylamino)uracil reductase: D781_0985.
Step 4: 5-Amino-6-(5'-phospho-D-ribitylamino)uracil => 5-Amino-6-(1-D-ribitylamino)uracil. 5-Amino-6-(5'-phospho-D-ribitylamino)uracil + H2O <=> 5-Amino-6-(1-D-ribitylamino)uracil + Orthophosphate (R07280, EC 3.1.3.104). Catalysed by FMN hydrolase / 5-amino-6-(5-phospho-D-ribitylamino)uracil phosphatase: D781_0159.
Step 5: New starting compound: D-Ribulose 5-phosphate => L-3,4-Dihydroxybutan-2-one 4-phosphate. D-Ribulose 5-phosphate <=> L-3,4-Dihydroxybutan-2-one 4-phosphate + Formate (R07281, EC 4.1.99.12). Catalysed by 3,4-dihydroxy 2-butanone 4-phosphate synthase: D781_4008.
Step 6: 5-Amino-6-(1-D-ribitylamino)uracil + L-3,4-Dihydroxybutan-2-one 4-phosphate => 6,7-Dimethyl-8-(D-ribityl)lumazine. 5-Amino-6-(1-D-ribitylamino)uracil + L-3,4-Dihydroxybutan-2-one 4-phosphate <=> 6,7-Dimethyl-8-(D-ribityl)lumazine + 2 H2O + Orthophosphate (R04457, EC 2.5.1.78). Catalysed by 6,7-dimethyl-8-ribityllumazine synthase: D781_0986.
Step 7: 6,7-Dimethyl-8-(D-ribityl)lumazine => Riboflavin. 2 6,7-Dimethyl-8-(D-ribityl)lumazine <=> Riboflavin + 5-Amino-6-(1-D-ribitylamino)uracil (R00066, EC 2.5.1.9). Catalysed by riboflavin synthase: D781_2052.
Step 8: Riboflavin => FMN. ATP + Riboflavin <=> ADP + FMN (R00549, EC 2.7.1.26). Catalysed by riboflavin kinase / FMN adenylyltransferase: D781_0647.
Step 9: FMN => FAD. ATP + FMN <=> Diphosphate + FAD (R00161, EC 2.7.7.2). Catalysed by riboflavin kinase / FMN adenylyltransferase: D781_0647.

[Reaction sequence 3]
Step 1: Chorismate <=> Isochorismate (R01717, EC 5.4.4.2). Catalysed by menaquinone-specific isochorismate synthase: D781_3077.
Step 2: Isochorismate => 2-Succinyl-5-enolpyruvyl-6-hydroxy-3-cyclohexene-1-carboxylate. Isochorismate + 2-Oxoglutarate <=> 2-Succinyl-5-enolpyruvyl-6-hydroxy-3-cyclohexene-1-carboxylate + CO2 (R08165, EC 2.2.1.9). Catalysed by 2-succinyl-5-enolpyruvyl-6-hydroxy-3-cyclohexene-1-carboxylate synthase: D781_3076.
Step 3: 2-Succinyl-5-enolpyruvyl-6-hydroxy-3-cyclohexene-1-carboxylate => (1R,6R)-6-Hydroxy-2-succinylcyclohexa-2,4-diene-1-carboxylate. 2-Succinyl-5-enolpyruvyl-6-hydroxy-3-cyclohexene-1-carboxylate <=> (1R,6R)-6-Hydroxy-2-succinylcyclohexa-2,4-diene-1-carboxylate + Pyruvate (R08166, EC 4.2.99.20). Catalysed by 2-succinyl-6-hydroxy-2,4-cyclohexadiene-1-carboxylate synthase: D781_3075.
Step 4: (1R,6R)-6-Hydroxy-2-succinylcyclohexa-2,4-diene-1-carboxylate => 2-Succinylbenzoate. 2-Succinylbenzoate + H2O <=> (1R,6R)-6-Hydroxy-2-succinylcyclohexa-2,4-diene-1-carboxylate (R04031, EC 4.2.1.113). Catalysed by o-succinylbenzoate synthase: D781_3073.
Step 5: 2-Succinylbenzoate => 2-Succinylbenzoyl-CoA. ATP + 2-Succinylbenzoate + CoA <=> AMP + Diphosphate + 2-Succinylbenzoyl-CoA (R04030, EC 6.2.1.26). Catalysed by o-succinylbenzoate---CoA ligase: D781_3072.
Step 6: 2-Succinylbenzoyl-CoA => 1,4-Dihydroxy-2-naphthoyl-CoA. 2-Succinylbenzoyl-CoA <=> 1,4-Dihydroxy-2-naphthoyl-CoA + H2O (R07263, EC 4.1.3.36). Catalysed by naphthoate synthase: D781_3074.
Step 7: 1,4-Dihydroxy-2-naphthoyl-CoA => 1,4-Dihydroxy-2-naphthoate. 1,4-Dihydroxy-2-naphthoyl-CoA + H2O <=> 1,4-Dihydroxy-2-naphthoate + CoA (R07262, EC 3.1.2.28). Catalysed by 1,4-dihydroxy-2-naphthoyl-CoA hydrolase: D781_2027.
Step 8: 1,4-Dihydroxy-2-naphthoate + all-trans-Polyprenyl diphosphate => Demethylmenaquinol. all-trans-Polyprenyl diphosphate + 1,4-Dihydroxy-2-naphthoate <=> Demethylmenaquinol + Diphosphate + CO2 (R10757, EC 2.5.1.74). Catalysed by 1,4-dihydroxy-2-naphthoate polyprenyltransferase: D781_4462.
Step 9: Demethylmenaquinol => Menaquinol. Demethylmenaquinol + S-Adenosyl-L-methionine <=> Menaquinol + S-Adenosyl-L-homocysteine (R09736, EC 2.1.1.163). Catalysed by demethylmenaquinone methyltransferase / 2-methoxy-6-polyprenyl-1,4-benzoquinol methylase: D781_0214.

[Reaction sequence 4]
Step 1: Chorismate <=> 4-Hydroxybenzoate. 4-Hydroxybenzoate + Pyruvate <=> Chorismate (R01302, EC 4.1.3.40). Catalysed by chorismate lyase: D781_4196.
Step 2: 4-Hydroxybenzoate + all-trans-Polyprenyl diphosphate => 4-Hydroxy-3-polyprenylbenzoate. all-trans-Polyprenyl diphosphate + 4-Hydroxybenzoate <=> 4-Hydroxy-3-polyprenylbenzoate + Diphosphate (R05000, EC 2.5.1.39). Catalysed by 4-hydroxybenzoate polyprenyltransferase: D781_4195.
Step 3: 4-Hydroxy-3-polyprenylbenzoate => 2-Polyprenylphenol. 2-Polyprenylphenol + CO2 <=> 4-Hydroxy-3-polyprenylbenzoate (R04985, EC 4.1.1.98). Catalysed by 4-hydroxy-3-polyprenylbenzoate decarboxylase: D781_0224; flavin prenyltransferase: D781_3124.
Step 4: 2-Polyprenylphenol => 2-Polyprenyl-6-hydroxyphenol. 2-Polyprenylphenol + NADPH + H+ + Oxygen <=> 2-Polyprenyl-6-hydroxyphenol + NADP+ + H2O (R08768, EC 1.14.13.240). Catalysed by 2-polyprenylphenol 6-hydroxylase: D781_3654.
Step 5: 2-Polyprenyl-6-hydroxyphenol => 2-Polyprenyl-6-methoxyphenol. 2-Polyprenyl-6-hydroxyphenol + S-Adenosyl-L-methionine <=> 2-Polyprenyl-6-methoxyphenol + S-Adenosyl-L-homocysteine (R08769, EC 2.1.1.222). Catalysed by 2-polyprenyl-6-hydroxyphenyl methylase / 3-demethylubiquinone-9 3-methyltransferase: D781_3062.
Step 6: 2-Polyprenyl-6-methoxyphenol => 2-Methoxy-6-all-trans-polyprenyl-1,4-benzoquinol. 2-Polyprenyl-6-methoxyphenol + Oxygen <=> 2-Methoxy-6-all-trans-polyprenyl-1,4-benzoquinol + H2O (R12658, EC 1.14.13.-). Catalysed by 2-octaprenyl-6-methoxyphenol hydroxylase: D781_3655.
Step 7: 2-Methoxy-6-all-trans-polyprenyl-1,4-benzoquinol => 5-Methoxy-2-methyl-3-(all-trans-polyprenyl)benzene-1,4-diol. S-Adenosyl-L-methionine + 2-Methoxy-6-all-trans-polyprenyl-1,4-benzoquinol <=> S-Adenosyl-L-homocysteine + 5-Methoxy-2-methyl-3-(all-trans-polyprenyl)benzene-1,4-diol (R09737, EC 2.1.1.201). Catalysed by demethylmenaquinone methyltransferase / 2-methoxy-6-polyprenyl-1,4-benzoquinol methylase: D781_0214.
Step 8: 5-Methoxy-2-methyl-3-(all-trans-polyprenyl)benzene-1,4-diol => 3-Demethylubiquinol. 5-Methoxy-2-methyl-3-(all-trans-polyprenyl)benzene-1,4-diol + Reduced acceptor + Oxygen <=> 3-Demethylubiquinol + Acceptor + H2O (R12067, EC 1.14.99.60). Catalysed by 3-demethoxyubiquinol 3-hydroxylase: D781_1140.
Step 9: 3-Demethylubiquinol => Ubiquinol. S-Adenosyl-L-methionine + 3-Demethylubiquinol <=> S-Adenosyl-L-homocysteine + Ubiquinol (R12657, EC 2.1.1.64). Catalysed by 2-polyprenyl-6-hydroxyphenyl methylase / 3-demethylubiquinone-9 3-methyltransferase: D781_3062.

[Reaction sequence 5 (genes listed for only part of it)]
Step 1: Sulfur-carrier protein => Adenylyl-[sulfur-carrier protein]. Sulfur-carrier protein + ATP <=> Adenylyl-[sulfur-carrier protein] + Diphosphate (R07459, EC 2.7.7.73). Catalysed by sulfur carrier protein ThiS adenylyltransferase: D781_0260.
Step 2: Adenylyl-[sulfur-carrier protein] => Thiocarboxy-[sulfur-carrier protein]. [Enzyme]-S-sulfanylcysteine + Adenylyl-[sulfur-carrier protein] + Reduced acceptor <=> AMP + Thiocarboxy-[sulfur-carrier protein] + [Enzyme]-cysteine + Acceptor (R07461, EC 2.8.1.4). Catalysed by tRNA uracil 4-sulfurtransferase: D781_0993.
Step 3: New starting compound: L-Tyrosine => Iminoglycine. L-Tyrosine + S-Adenosyl-L-methionine + Reduced acceptor <=> Iminoglycine + 4-Cresol + 5'-Deoxyadenosine + L-Methionine + Acceptor (R10246, EC 4.1.99.19). Catalysed by 2-iminoacetate synthase: D781_0257.
Step 4: 1-Deoxy-D-xylulose 5-phosphate + Iminoglycine + Thiocarboxy-[sulfur-carrier protein] => 2-[(2R,5Z)-2-Carboxy-4-methylthiazol-5(2H)-ylidene]ethyl phosphate. 1-Deoxy-D-xylulose 5-phosphate + Iminoglycine + Thiocarboxy-[sulfur-carrier protein] <=> 2-[(2R,5Z)-2-Carboxy-4-methylthiazol-5(2H)-ylidene]ethyl phosphate + Sulfur-carrier protein + 2 H2O (R10247, EC 2.8.1.10). Catalysed by thiazole synthase: D781_0258.
Step 5: 2-[(2R,5Z)-2-Carboxy-4-methylthiazol-5(2H)-ylidene]ethyl phosphate => 2-(2-Carboxy-4-methylthiazol-5-yl)ethyl phosphate. Reaction R09977. No gene is listed for this step.
Step 6: New starting compound: Aminoimidazole ribotide => 4-Amino-2-methyl-5-(phosphooxymethyl)pyrimidine. Aminoimidazole ribotide + S-Adenosyl-L-methionine <=> 4-Amino-2-methyl-5-(phosphooxymethyl)pyrimidine + 5'-Deoxyadenosine + L-Methionine + Formate + CO (R03472, EC 4.1.99.17). Catalysed by phosphomethylpyrimidine synthase: D781_0262.
Step 7: 4-Amino-2-methyl-5-(phosphooxymethyl)pyrimidine => 4-Amino-5-hydroxymethyl-2-methylpyrimidine diphosphate. ATP + 4-Amino-2-methyl-5-(phosphooxymethyl)pyrimidine <=> ADP + 4-Amino-5-hydroxymethyl-2-methylpyrimidine diphosphate (R04509, EC 2.7.4.7). Catalysed by hydroxymethylpyrimidine/phosphomethylpyrimidine kinase: D781_3327.
Step 8: 4-Amino-5-hydroxymethyl-2-methylpyrimidine diphosphate + 2-(2-Carboxy-4-methylthiazol-5-yl)ethyl phosphate => Thiamin monophosphate. 4-Amino-5-hydroxymethyl-2-methylpyrimidine diphosphate + 2-(2-Carboxy-4-methylthiazol-5-yl)ethyl phosphate <=> Thiamin monophosphate + Diphosphate + CO2 (R10712, EC 2.5.1.3). Catalysed by thiamine-phosphate pyrophosphorylase: D781_0261.
Step 9: Thiamin monophosphate => Thiamin diphosphate. ATP + Thiamin monophosphate <=> ADP + Thiamin diphosphate (R00617, EC 2.7.4.16). Catalysed by thiamine-monophosphate kinase: D781_0988.

[Reaction sequence 6]
Step 1: L-Glutamyl-tRNA(Glu) => (S)-4-Amino-5-oxopentanoate. Reaction R04109 (D781_2556), as in step 2 of reaction sequence 1.
Step 2: (S)-4-Amino-5-oxopentanoate => 5-Aminolevulinate. Reaction R02272 (D781_0735), as in step 3 of reaction sequence 1.
Step 3: 5-Aminolevulinate => Porphobilinogen. Reaction R00036 (D781_0221, D781_1772), as in step 4 of reaction sequence 1.
Step 4: Porphobilinogen => Hydroxymethylbilane. Reaction R00084 (D781_0152), as in step 5 of reaction sequence 1.
Step 5: Hydroxymethylbilane => Uroporphyrinogen III. Reaction R03165 (D781_0151), as in step 6 of reaction sequence 1.
Step 6: Uroporphyrinogen III => Precorrin 2. 2 S-Adenosyl-L-methionine + Uroporphyrinogen III <=> 2 S-Adenosyl-L-homocysteine + Precorrin 2 (R03194, EC 2.1.1.107). Catalysed by uroporphyrin-III C-methyltransferase / precorrin-2 dehydrogenase / sirohydrochlorin ferrochelatase: D781_0771, D781_4318; uroporphyrin-III C-methyltransferase: D781_0150.
Step 7: Precorrin 2 => Sirohydrochlorin. Precorrin 2 + NAD+ <=> Sirohydrochlorin + NADH + H+ (R03947, EC 1.3.1.76). Catalysed by uroporphyrin-III C-methyltransferase / precorrin-2 dehydrogenase / sirohydrochlorin ferrochelatase: D781_0771, D781_4318.
Step 8: Sirohydrochlorin => Siroheme. Siroheme + 2 H+ <=> Fe2+ + Sirohydrochlorin (R02864, EC 4.99.1.4). Catalysed by uroporphyrin-III C-methyltransferase / precorrin-2 dehydrogenase / sirohydrochlorin ferrochelatase: D781_0771, D781_4318.

[Reaction sequence 7]
Step 1: Chorismate <=> 4-Hydroxybenzoate. Reaction R01302 (D781_4196), as in step 1 of reaction sequence 4.
Step 2: 4-Hydroxybenzoate + all-trans-Polyprenyl diphosphate => 4-Hydroxy-3-polyprenylbenzoate. Reaction R05000 (D781_4195), as in step 2 of reaction sequence 4.
Step 3: 4-Hydroxy-3-polyprenylbenzoate => 2-Polyprenylphenol. Reaction R04985 (D781_0224, D781_3124), as in step 3 of reaction sequence 4.
Step 4: 2-Polyprenylphenol => 2-Polyprenyl-6-hydroxyphenol. 2-Polyprenylphenol + Prephenate + Acceptor <=> 2-Polyprenyl-6-hydroxyphenol + Phenylpyruvate + CO2 + Reduced acceptor (R13439, EC 1.97.1.15). Catalysed by 2-(all-trans-polyprenyl)phenol 6-hydroxylase (prephenate) UbiU: D781_0414; 2-(all-trans-polyprenyl)phenol 6-hydroxylase (prephenate) UbiV: D781_0413.
Step 5: 2-Polyprenyl-6-hydroxyphenol => 2-Polyprenyl-6-methoxyphenol. Reaction R08769 (D781_3062), as in step 5 of reaction sequence 4.
Step 6: 2-Polyprenyl-6-methoxyphenol => 2-Methoxy-6-all-trans-polyprenyl-1,4-benzoquinol. 2-Polyprenyl-6-methoxyphenol + Prephenate + Acceptor <=> 2-Methoxy-6-all-trans-polyprenyl-1,4-benzoquinol + Phenylpyruvate + CO2 + Reduced acceptor (R13440, EC 1.97.1.15). Catalysed by 2-(all-trans-polyprenyl)phenol 6-hydroxylase (prephenate) UbiU: D781_0414; 2-(all-trans-polyprenyl)phenol 6-hydroxylase (prephenate) UbiV: D781_0413.
Step 7: 2-Methoxy-6-all-trans-polyprenyl-1,4-benzoquinol => 5-Methoxy-2-methyl-3-(all-trans-polyprenyl)benzene-1,4-diol. Reaction R09737 (D781_0214), as in step 7 of reaction sequence 4.
Step 8: 5-Methoxy-2-methyl-3-(all-trans-polyprenyl)benzene-1,4-diol => 3-Demethylubiquinol. 5-Methoxy-2-methyl-3-(all-trans-polyprenyl)benzene-1,4-diol + Prephenate + Acceptor <=> 3-Demethylubiquinol + Phenylpyruvate + CO2 + Reduced acceptor (R13441, EC 1.97.1.15). Catalysed by 2-(all-trans-polyprenyl)phenol 6-hydroxylase (prephenate) UbiU: D781_0414; 2-(all-trans-polyprenyl)phenol 6-hydroxylase (prephenate) UbiV: D781_0413.
Step 9: 3-Demethylubiquinol => Ubiquinol. Reaction R12657 (D781_3062), as in step 9 of reaction sequence 4.

[Reaction sequence 8 (genes listed for only part of it)]
Step 1: GTP => Formamidopyrimidine nucleoside triphosphate. GTP + H2O <=> Formamidopyrimidine nucleoside triphosphate (R00428, EC 3.5.4.16). Catalysed by GTP cyclohydrolase IA: D781_1468; GTP cyclohydrolase IB: D781_2117.
Step 2: Formamidopyrimidine nucleoside triphosphate => 2,5-Diaminopyrimidine nucleoside triphosphate. Formamidopyrimidine nucleoside triphosphate + H2O <=> 2,5-Diaminopyrimidine nucleoside triphosphate + Formate (R05046, EC 3.5.4.16). Catalysed by GTP cyclohydrolase IA: D781_1468; GTP cyclohydrolase IB: D781_2117.
Step 3: 2,5-Diaminopyrimidine nucleoside triphosphate <=> 2,5-Diamino-6-(5'-triphosphoryl-3',4'-trihydroxy-2'-oxopentyl)-amino-4-oxopyrimidine (R05048, EC 3.5.4.16). Catalysed by GTP cyclohydrolase IA: D781_1468; GTP cyclohydrolase IB: D781_2117.
Step 4: 2,5-Diamino-6-(5'-triphosphoryl-3',4'-trihydroxy-2'-oxopentyl)-amino-4-oxopyrimidine => 7,8-Dihydroneopterin 3'-triphosphate. 7,8-Dihydroneopterin 3'-triphosphate + H2O <=> 2,5-Diamino-6-(5'-triphosphoryl-3',4'-trihydroxy-2'-oxopentyl)-amino-4-oxopyrimidine (R04639, EC 3.5.4.16). Catalysed by GTP cyclohydrolase IA: D781_1468; GTP cyclohydrolase IB: D781_2117.
Step 5: 7,8-Dihydroneopterin 3'-triphosphate => Dihydroneopterin phosphate. 7,8-Dihydroneopterin 3'-triphosphate + H2O <=> Dihydroneopterin phosphate + Diphosphate (R04638, EC 3.6.1.67). Catalysed by dihydroneopterin triphosphate diphosphatase: D781_2524.
Step 6: Dihydroneopterin phosphate => 7,8-Dihydroneopterin. Reaction R04621. No gene is listed for this step.
Step 7: 7,8-Dihydroneopterin => 6-(Hydroxymethyl)-7,8-dihydropterin. 7,8-Dihydroneopterin <=> Glycolaldehyde + 6-(Hydroxymethyl)-7,8-dihydropterin (R03504, EC 4.1.2.25). Catalysed by 7,8-dihydroneopterin aldolase/epimerase/oxygenase: D781_4017.
Step 8: 6-(Hydroxymethyl)-7,8-dihydropterin => 6-Hydroxymethyl-7,8-dihydropterin diphosphate. ATP + 6-(Hydroxymethyl)-7,8-dihydropterin <=> AMP + 6-Hydroxymethyl-7,8-dihydropterin diphosphate (R03503, EC 2.7.6.3). Catalysed by 2-amino-4-hydroxy-6-hydroxymethyldihydropteridine diphosphokinase: D781_3712.
Step 9: From the product of step 7: 6-(Hydroxymethyl)-7,8-dihydropterin => Dihydropteroate. 6-(Hydroxymethyl)-7,8-dihydropterin + 4-Aminobenzoate <=> Dihydropteroate + H2O (R03066, EC 2.5.1.15). Catalysed by dihydropteroate synthase: D781_0388.
Step 10: From the product of step 8: 6-Hydroxymethyl-7,8-dihydropterin diphosphate => Dihydropteroate. 6-Hydroxymethyl-7,8-dihydropterin diphosphate + 4-Aminobenzoate <=> Diphosphate + Dihydropteroate (R03067, EC 2.5.1.15). Catalysed by dihydropteroate synthase: D781_0388.
Step 11: Dihydropteroate => Dihydrofolate. ATP + Dihydropteroate + L-Glutamate <=> ADP + Orthophosphate + Dihydrofolate (R02237, EC 6.3.2.12, 6.3.2.17). Catalysed by dihydrofolate synthase / folylpolyglutamate synthase: D781_3128.
Step 12: Dihydrofolate <=> Tetrahydrofolate. Tetrahydrofolate + NAD+ <=> Dihydrofolate + NADH + H+ (R00936, EC 1.5.1.3). Catalysed by dihydrofolate reductase: D781_0673. Alternatively: Tetrahydrofolate + NADP+ <=> Dihydrofolate + NADPH + H+ (R00939, EC 1.5.1.3). Catalysed by dihydrofolate reductase: D781_0673.

[Reaction sequence 9]
Step 1: L-Aspartate => Iminoaspartate. L-Aspartate + Oxygen <=> Iminoaspartate + Hydrogen peroxide (R00481, EC 1.4.3.16). Catalysed by L-aspartate oxidase: D781_3414. Alternatively: L-Aspartate + NAD+ <=> Iminoaspartate + NADH + H+ (R07410, EC 1.4.1.21). Catalysed by aspartate dehydrogenase: D781_3679. Alternatively: L-Aspartate + NADP+ <=> Iminoaspartate + NADPH + H+ (R07407, EC 1.4.1.21). Catalysed by aspartate dehydrogenase: D781_3679.
Step 2: Iminoaspartate => Quinolinate. Quinolinate + 2 H2O + Orthophosphate <=> Iminoaspartate + Glycerone phosphate (R04292, EC 2.5.1.72). Catalysed by quinolinate synthase: D781_1212.
Step 3: Quinolinate => Nicotinate D-ribonucleotide. Nicotinate D-ribonucleotide + Diphosphate + CO2 <=> Quinolinate + 5-Phospho-alpha-D-ribose 1-diphosphate (R03348, EC 2.4.2.19). Catalysed by nicotinate-nucleotide pyrophosphorylase (carboxylating): D781_0733.
Step 4: Nicotinate D-ribonucleotide => Deamino-NAD+. ATP + Nicotinate D-ribonucleotide <=> Diphosphate + Deamino-NAD+ (R03005, EC 2.7.7.18). Catalysed by nicotinate-nucleotide adenylyltransferase: D781_1121.
Step 5: Deamino-NAD+ => NAD+. ATP + Deamino-NAD+ + L-Glutamine + H2O <=> AMP + Diphosphate + NAD+ + L-Glutamate (R00257, EC 6.3.5.1). Catalysed by NAD+ synthase (glutamine-hydrolysing): D781_3386.

[Reaction sequence 10]
Step 1: D-Erythrose 4-phosphate <=> 4-Phospho-D-erythronate. D-Erythrose 4-phosphate + NAD+ + H2O <=> 4-Phospho-D-erythronate + NADH + H+ (R01825, EC 1.2.1.72). Catalysed by D-erythrose 4-phosphate dehydrogenase: D781_3669.
Step 2: 4-Phospho-D-erythronate <=> 2-Oxo-3-hydroxy-4-phosphobutanoate. 4-Phospho-D-erythronate + NAD+ <=> 2-Oxo-3-hydroxy-4-phosphobutanoate + NADH + H+ (R04210, EC 1.1.1.290). Catalysed by erythronate-4-phosphate dehydrogenase: D781_3133.
Step 3: 2-Oxo-3-hydroxy-4-phosphobutanoate <=> O-Phospho-4-hydroxy-L-threonine. O-Phospho-4-hydroxy-L-threonine + 2-Oxoglutarate <=> 2-Oxo-3-hydroxy-4-phosphobutanoate + L-Glutamate (R05085, EC 2.6.1.52). Catalysed by phosphoserine aminotransferase: D781_1612.
Step 4: O-Phospho-4-hydroxy-L-threonine => 2-Amino-3-oxo-4-phosphonooxybutyrate. O-Phospho-4-hydroxy-L-threonine + NAD+ <=> 2-Amino-3-oxo-4-phosphonooxybutyrate + NADH + H+ (R05681, EC 1.1.1.262). Catalysed by 4-hydroxythreonine-4-phosphate dehydrogenase: D781_0679.
Step 5: 2-Amino-3-oxo-4-phosphonooxybutyrate => 3-Amino-2-oxopropyl phosphate. 2-Amino-3-oxo-4-phosphonooxybutyrate <=> 3-Amino-2-oxopropyl phosphate + CO2 (R07406, EC 1.1.1.262). Catalysed by 4-hydroxythreonine-4-phosphate dehydrogenase: D781_0679.

This pathway is Biosynthesis of cofactors - Serratia sp. FGI94.
KEGG pathway smaf01240
Class: Pathway map
